Glycerophospholipid metabolism in Staphylococcus aureus subsp aureus MSSA476
Subsystem of AGORA2 Staphylococcus aureus subsp aureus MSSA476, a genome-scale metabolic model of Staphylococcus aureus subsp aureus MSSA476, version 2.01. It holds 160 reactions and 21 genes.

1. 14-methyl-hexa-decanoyl-ACP[acyl-carrier-protein] transferase, EC 2.3.1.180
   14-methyl-hexa-decanoyl-ACP + CoA <=> acyl carrier protein + fa12coa,Anteiso-C17:0 CoA Anteisoheptadecanoyl-CoA  (cytosol)
   Genes: SAS_RS06175

2. 2-methylbutanoyl-CoA[acyl-carrier-protein] transferase, EC 2.3.1.180
   2-methylbutanoyl-CoA(4-) + acyl carrier protein <=> 2-methylbutanoyl-ACP,2-methylbutyryl-ACP + CoA  (cytosol)
   Genes: SAS_RS06175

3. 12-methyl-tetra-decanoyl-ACP[acyl-carrier-protein] transferase, EC 2.3.1.180
   12-methyl-tetra-decanoyl-ACP + CoA <=> acyl carrier protein + fa4coa,Anteiso-C15:0 CoA Anteisopentadecanoyl-CoA  (cytosol)
   Genes: SAS_RS06175

4. 2-methylpropionyl-CoA[acyl-carrier-protein] transferase, EC 2.3.1.180
   acyl carrier protein + isobutyryl-CoA(4-) <=> 2-methylpropionyl-ACP,isobutyryl-ACP + CoA  (cytosol)
   Genes: SAS_RS06175

5. 14-methyl-pentadecanoyl-ACP[acyl-carrier-protein] transferase, EC 2.3.1.180
   14-methyl-pentadecanoyl-ACP + CoA <=> acyl carrier protein + fa6coa,Iso-C16:0 CoA Isohexadecanoyl-CoA  (cytosol)
   Genes: SAS_RS06175

6. 15-methyl-hexa-decanoyl-ACP[acyl-carrier-protein] transferase, EC 2.3.1.180
   15-methyl-hexa-decanoyl-ACP + CoA <=> acyl carrier protein + fa11coa, Iso-C17:0 CoA Isoheptadecanoyl-CoA  (cytosol)
   Genes: SAS_RS06175

7. 13-methyl-tetra-decanoyl-ACP[acyl-carrier-protein] transferase, EC 2.3.1.180
   13-methyl-tetra-decanoyl-ACP + CoA <=> acyl carrier protein + fa3coa,Iso-C15:0 CoA Isopentadecanoyl-CoA  (cytosol)
   Genes: SAS_RS06175

8. 12-methyl-tridecanoyl-ACP[acyl-carrier-protein] transferase, EC 2.3.1.180
   12-methyl-tridecanoyl-ACP + CoA <=> acyl carrier protein + fa1coa,Iso-C14:0 CoA Isotetradecanoyl-CoA  (cytosol)
   Genes: SAS_RS06175

9. 3-methylbutanoyl-CoA[acyl-carrier-protein] transferase, EC 2.3.1.180
   acyl carrier protein + Isovaleryl-CoA <=> 3-methylbutanoyl-ACP,isovaleryl-ACP + CoA  (cytosol)
   Genes: SAS_RS06175

10. hexadecanoyl-ACP[acyl-carrier-protein] transferase, EC 2.3.1.180
   CoA + Palmitoyl-ACP (n-C16:0ACP) <=> acyl carrier protein + Palmitoyl-CoA (n-C16:0CoA)  (cytosol)
   Genes: SAS_RS06175

11. stearyl-ACP[acyl-carrier-protein] transferase, EC 2.3.1.180
   CoA + Octadecanoyl-ACP (n-C18:0ACP) <=> acyl carrier protein + Stearoyl-CoA (n-C18:0CoA)  (cytosol)
   Genes: SAS_RS06175

12. tetradecanoyl-ACP[acyl-carrier-protein] transferase, EC 2.3.1.180
   CoA + Myristoyl-ACP (n-C14:0ACP) <=> acyl carrier protein + Tetradecanoyl-CoA (n-C14:0CoA)  (cytosol)
   Genes: SAS_RS06175

13. myristoyl-1-acylglycerol-3-phosphate O-acyltransferase, EC 2.3.1.51
   1-tetradecanoyl-sn-glycerol 3-phosphate + Tetradecanoyl-CoA (n-C14:0CoA) => CoA + 1,2-ditetradecanoyl-sn-glycerol 3-phosphate  (cytosol)
   Genes: SAS_RS08795

14. CDP-diacylglycerol synthetase (n-C14:0), EC 2.7.7.41
   CTP + H+ + 1,2-ditetradecanoyl-sn-glycerol 3-phosphate => CDP-1,2-ditetradecanoylglycerol + Diphosphate  (cytosol)
   Genes: SAS_RS06350

15. Phosphatidylglycerol synthase (n-C14:0), EC 2.7.8.5
   CDP-1,2-ditetradecanoylglycerol + Glycerol 3-phosphate => CMP + H+ + Phosphatidylglycerophosphate (ditetradecanoyl, n-C14:0)  (cytosol)
   Genes: SAS_RS06460

16. stearoyl-1-acylglycerol-3-phosphate O-acyltransferase, EC 2.3.1.51
   1-octadecanoyl-sn-glycerol 3-phosphate + Stearoyl-CoA (n-C18:0CoA) => CoA + 1,2-dioctadecanoyl-sn-glycerol 3-phosphate  (cytosol)
   Genes: SAS_RS08795

17. CDP-diacylglycerol synthetase (n-C18:0), EC 2.7.7.41
   CTP + H+ + 1,2-dioctadecanoyl-sn-glycerol 3-phosphate => CDP-1,2-dioctadecanoylglycerol + Diphosphate  (cytosol)
   Genes: SAS_RS06350

18. Phosphatidylglycerol synthase (n-C18:0), EC 2.7.8.5
   CDP-1,2-dioctadecanoylglycerol + Glycerol 3-phosphate => CMP + H+ + Phosphatidylglycerophosphate (dioctadecanoyl, n-C18:0)  (cytosol)
   Genes: SAS_RS06460

19. phosphatidylglycerol phosphate phosphatase (n-C18:0), EC 3.1.3.27
   H2O + Phosphatidylglycerophosphate (dioctadecanoyl, n-C18:0) => Phosphatidylglycerol (dioctadecanoyl, n-C18:0) + phosphate  (cytosol)

20. stearoyl-cardiolipin synthase, EC 2.7.8.-
   2 Phosphatidylglycerol (dioctadecanoyl, n-C18:0) <=> cardiolipin (tetraoctadecanoyl, n-C18:0) + Glycerol  (cytosol)
   Genes: SAS_RS06670 or SAS_RS10830

21. myristoyl-cardiolipin synthase, EC 2.7.8.-
   2 Phosphatidylglycerol (ditetradecanoyl, n-C14:0) <=> cardiolipin (tetratetradecanoyl, n-C14:0) + Glycerol  (cytosol)
   Genes: SAS_RS10830 or SAS_RS06670

22. palmitoyl-cardiolipin synthase, EC 2.7.8.-
   2 Phosphatidylglycerol (dihexadecanoyl, n-C16:0) <=> cardiolipin (tetrahexadecanoyl, n-C16:0) + Glycerol  (cytosol)
   Genes: SAS_RS06670 or SAS_RS10830

23. anteisopentadecanoyl-cardiolipin synthase, EC 2.7.8.-
   2 Phosphatidylglycerol (12-methyl-tetradecanoyl, anteiso-C15) <=> cardiolipin (12-methyl-tetradecanoyl, anteiso-C15) + Glycerol  (cytosol)
   Genes: SAS_RS10830 or SAS_RS06670

24. anteisoheptadecanoyl-cardiolipin synthase, EC 2.7.8.-
   2 Phosphatidylglycerol (14-methyl-hexadecanoyl, anteiso-C17) <=> cardiolipin (14-methyl-hexadecanoyl, anteiso-C17) + Glycerol  (cytosol)
   Genes: SAS_RS10830 or SAS_RS06670

25. isotetradecanoyl-cardiolipin synthase, EC 2.7.8.-
   2 Phosphatidylglycerol (12-methyltridecanoyl, iso-C14) <=> cardiolipin (12-methyl-tridecanoyl, iso-C14) + Glycerol  (cytosol)
   Genes: SAS_RS10830 or SAS_RS06670

26. isopentadecanoyl-cardiolipin synthase, EC 2.7.8.-
   2 Phosphatidylglycerol (13-methyltetradecanoyl, iso-C15) <=> cardiolipin (13-methyl-tetradecanoyl, iso-C15) + Glycerol  (cytosol)
   Genes: SAS_RS10830 or SAS_RS06670

27. isohexadecanoyl-cardiolipin synthase, EC 2.7.8.-
   2 Phosphatidylglycerol (14-methylpentadecanoyl, iso-C16) <=> cardiolipin (14-methyl-pentadecanoyl, iso-C16) + Glycerol  (cytosol)
   Genes: SAS_RS06670 or SAS_RS10830

28. isoheptadecanoyl-cardiolipin synthase, EC 2.7.8.-
   2 Phosphatidylglycerol (15-methyl-hexadecanoyl, iso-C17) <=> cardiolipin (15-methyl-hexadecanoyl, iso-C17) + Glycerol  (cytosol)
   Genes: SAS_RS06670 or SAS_RS10830

29. Glycerol Kinase, EC 2.7.1.30
   ATP + Glycerol => ADP + Glycerol 3-phosphate + H+  (cytosol)
   Genes: SAS_RS06540

30. glycerol-3-phosphate acyltransferase (C12:0), EC 2.3.1.15
   Dodecanoyl-ACP (n-C12:0ACP) + Glycerol 3-phosphate => 1-acyl-sn-glycerol 3-phosphate(2-) + acyl carrier protein  (cytosol)
   Genes: SAS_RS06170 and SAS_RS06855

31. 1-tetradecanoyl-sn-glycerol 3-phosphate O-acyltransferase (n-C12:0), EC 2.3.1.51
   1-acyl-sn-glycerol 3-phosphate(2-) + Dodecanoyl-ACP (n-C12:0ACP) => acyl carrier protein + 1,2-didodecanoyl-sn-glycerol 3-phosphate  (cytosol)
   Genes: SAS_RS08795

32. CDP-diacylglycerol synthetase (n-C12:0), EC 2.7.7.41
   CTP + H+ + 1,2-didodecanoyl-sn-glycerol 3-phosphate => CDP-1,2-didodecanoylglycerol + Diphosphate  (cytosol)
   Genes: SAS_RS06350

33. Phosphatidylglycerol synthase (n-C12:0), EC 2.7.8.5
   CDP-1,2-didodecanoylglycerol + Glycerol 3-phosphate => CMP + H+ + Phosphatidylglycerophosphate (didodecanoyl, n-C12:0)  (cytosol)
   Genes: SAS_RS06460

34. Lysophospholipase L1 (2-acylglycerophosphotidate, n-C12:0), EC 3.1.1.5
   1-acyl-sn-glycerol 3-phosphate(2-) + H2O => laurate + Glycerol 3-phosphate + H+  (cytosol)
   Genes: SAS_RS06550 or SAS_RS08995

35. glycerol-3-phosphate acyltransferase (C14:0), EC 2.3.1.15
   Glycerol 3-phosphate + Myristoyl-ACP (n-C14:0ACP) => 1-tetradecanoyl-sn-glycerol 3-phosphate + acyl carrier protein  (cytosol)
   Genes: SAS_RS06170 and SAS_RS06855

36. 1-tetradecanoyl-sn-glycerol 3-phosphate O-acyltransferase (n-C14:0), EC 2.3.1.51
   1-tetradecanoyl-sn-glycerol 3-phosphate + Myristoyl-ACP (n-C14:0ACP) => acyl carrier protein + 1,2-ditetradecanoyl-sn-glycerol 3-phosphate  (cytosol)
   Genes: SAS_RS08795

37. Lysophospholipase L1 (2-acylglycerophosphotidate, n-C14:0), EC 3.1.1.5
   1-tetradecanoyl-sn-glycerol 3-phosphate + H2O => Glycerol 3-phosphate + H+ + tetradecanoate (n-C14:0)  (cytosol)
   Genes: SAS_RS06550 or SAS_RS08995

38. glycerol-3-phosphate acyltransferase (C14:1), EC 2.3.1.15
   Glycerol 3-phosphate + cis-tetradec-7-enoyl-[acyl-carrier protein] (n-C14:1) => 1-tetradec-7-enoyl-sn-glycerol 3-phosphate + acyl carrier protein  (cytosol)
   Genes: SAS_RS06855 and SAS_RS06170

39. 1-tetradec-7-enoyl-sn-glycerol 3-phosphate O-acyltransferase (n-C14:1), EC 2.3.1.51
   1-tetradec-7-enoyl-sn-glycerol 3-phosphate + cis-tetradec-7-enoyl-[acyl-carrier protein] (n-C14:1) => acyl carrier protein + 1,2-ditetradec-7-enoyl-sn-glycerol 3-phosphate  (cytosol)
   Genes: SAS_RS08795

40. CDP-diacylglycerol synthetase (n-C14:1), EC 2.7.7.41
   CTP + H+ + 1,2-ditetradec-7-enoyl-sn-glycerol 3-phosphate => CDP-1,2-ditetradec-7-enoylglycerol + Diphosphate  (cytosol)
   Genes: SAS_RS06350

41. Phosphatidylglycerol synthase (n-C14:1), EC 2.7.8.5
   CDP-1,2-ditetradec-7-enoylglycerol + Glycerol 3-phosphate => CMP + H+ + Phosphatidylglycerophosphate (ditetradec-7-enoyl, n-C14:1)  (cytosol)
   Genes: SAS_RS06460

42. Lysophospholipase L1 (2-acylglycerophosphotidate, n-C14:1), EC 3.1.1.5
   1-tetradec-7-enoyl-sn-glycerol 3-phosphate + H2O => Glycerol 3-phosphate + H+ + tetradecenoate (n-C14:1)  (cytosol)
   Genes: SAS_RS06550 or SAS_RS08995

43. glycerol-3-phosphate acyltransferase (C16:0), EC 2.3.1.15
   Glycerol 3-phosphate + Palmitoyl-ACP (n-C16:0ACP) => 1-hexadecanoyl-sn-glycerol 3-phosphate + acyl carrier protein  (cytosol)
   Genes: SAS_RS06855 and SAS_RS06170

44. palmitoyl-1-acylglycerol-3-phosphate O-acyltransferase, EC 2.3.1.51
   1-hexadecanoyl-sn-glycerol 3-phosphate + Palmitoyl-CoA (n-C16:0CoA) => CoA + 1,2-dihexadecanoyl-sn-glycerol 3-phosphate  (cytosol)
   Genes: SAS_RS08795

45. CDP-diacylglycerol synthetase (n-C16:0), EC 2.7.7.41
   CTP + H+ + 1,2-dihexadecanoyl-sn-glycerol 3-phosphate => CDP-1,2-dihexadecanoylglycerol + Diphosphate  (cytosol)
   Genes: SAS_RS06350

46. Phosphatidylglycerol synthase (n-C16:0), EC 2.7.8.5
   CDP-1,2-dihexadecanoylglycerol + Glycerol 3-phosphate => CMP + H+ + Phosphatidylglycerophosphate (dihexadecanoyl, n-C16:0)  (cytosol)
   Genes: SAS_RS06460

47. 1-hexadecanoyl-sn-glycerol 3-phosphate O-acyltransferase (n-C16:0), EC 2.3.1.51
   1-hexadecanoyl-sn-glycerol 3-phosphate + Palmitoyl-ACP (n-C16:0ACP) => acyl carrier protein + 1,2-dihexadecanoyl-sn-glycerol 3-phosphate  (cytosol)
   Genes: SAS_RS08795

48. Lysophospholipase L1 (2-acylglycerophosphotidate, n-C16:0), EC 3.1.1.5
   1-hexadecanoyl-sn-glycerol 3-phosphate + H2O => Glycerol 3-phosphate + H+ + Hexadecanoate (n-C16:0)  (cytosol)
   Genes: SAS_RS08995 or SAS_RS06550

49. glycerol-3-phosphate acyltransferase (C16:1), EC 2.3.1.15
   Glycerol 3-phosphate + cis-hexadec-9-enoyl-[acyl-carrier protein] (n-C16:1) => 1-hexadec-9-enoyl-sn-glycerol 3-phosphate + acyl carrier protein  (cytosol)
   Genes: SAS_RS06855 and SAS_RS06170

50. 1-hexadec-7-enoyl-sn-glycerol 3-phosphate O-acyltransferase (n-C16:1), EC 2.3.1.51
   1-hexadec-9-enoyl-sn-glycerol 3-phosphate + cis-hexadec-9-enoyl-[acyl-carrier protein] (n-C16:1) => acyl carrier protein + 1,2-dihexadec-9-enoyl-sn-glycerol 3-phosphate  (cytosol)
   Genes: SAS_RS08795

51. CDP-diacylglycerol synthetase (n-C16:1), EC 2.7.7.41
   CTP + H+ + 1,2-dihexadec-9-enoyl-sn-glycerol 3-phosphate => CDP-1,2-dihexadec-9-enoylglycerol + Diphosphate  (cytosol)
   Genes: SAS_RS06350

52. Phosphatidylglycerol synthase (n-C16:1), EC 2.7.8.5
   CDP-1,2-dihexadec-9-enoylglycerol + Glycerol 3-phosphate => CMP + H+ + Phosphatidylglycerophosphate (dihexadec-9-enoyl, n-C16:1)  (cytosol)
   Genes: SAS_RS06460

53. Lysophospholipase L1 (2-acylglycerophosphotidate, n-C16:1), EC 3.1.1.5
   1-hexadec-9-enoyl-sn-glycerol 3-phosphate + H2O => Glycerol 3-phosphate + H+ + Hexadecenoate (n-C16:1)  (cytosol)
   Genes: SAS_RS06550 or SAS_RS08995

54. glycerol-3-phosphate acyltransferase (C18:0), EC 2.3.1.15
   Glycerol 3-phosphate + Octadecanoyl-ACP (n-C18:0ACP) => 1-octadecanoyl-sn-glycerol 3-phosphate + acyl carrier protein  (cytosol)
   Genes: SAS_RS06855 and SAS_RS06170

55. 1-octadecanoyl-sn-glycerol 3-phosphate O-acyltransferase (n-C18:0), EC 2.3.1.51
   1-octadecanoyl-sn-glycerol 3-phosphate + Octadecanoyl-ACP (n-C18:0ACP) => acyl carrier protein + 1,2-dioctadecanoyl-sn-glycerol 3-phosphate  (cytosol)
   Genes: SAS_RS08795

56. Phosphatidate phosphatase (n-C18:0), EC 3.1.3.4
   H2O + 1,2-dioctadecanoyl-sn-glycerol 3-phosphate => 1,2-Diacyl-sn-glycerol (dioctadecanoyl, n-C18:0) + phosphate  (cytosol)

57. diacylglycerol kinase (n-C18:0), EC 2.7.1.107
   1,2-Diacyl-sn-glycerol (dioctadecanoyl, n-C18:0) + ATP => ADP + H+ + 1,2-dioctadecanoyl-sn-glycerol 3-phosphate  (cytosol)
   Genes: SAS_RS08005

58. Lysophospholipase L1 (2-acylglycerophosphotidate, n-C18:0), EC 3.1.1.5
   1-octadecanoyl-sn-glycerol 3-phosphate + H2O => Glycerol 3-phosphate + H+ + octadecanoate (n-C18:0)  (cytosol)
   Genes: SAS_RS06550 or SAS_RS08995

59. glycerol-3-phosphate acyltransferase (C18:1), EC 2.3.1.15
   Glycerol 3-phosphate + cis-octadec-11-enoyl-[acyl-carrier protein] (n-C18:1) => 1-octadec-11-enoyl-sn-glycerol 3-phosphate + acyl carrier protein  (cytosol)
   Genes: SAS_RS06170 and SAS_RS06855

60. 1-octadec-7-enoyl-sn-glycerol 3-phosphate O-acyltransferase (n-C18:1), EC 2.3.1.51
   1-octadec-11-enoyl-sn-glycerol 3-phosphate + cis-octadec-11-enoyl-[acyl-carrier protein] (n-C18:1) => acyl carrier protein + 1,2-dioctadec-11-enoyl-sn-glycerol 3-phosphate  (cytosol)
   Genes: SAS_RS08795

61. CDP-diacylglycerol synthetase (n-C18:1), EC 2.7.7.41
   CTP + H+ + 1,2-dioctadec-11-enoyl-sn-glycerol 3-phosphate => CDP-1,2-dioctadec-11-enoylglycerol + Diphosphate  (cytosol)
   Genes: SAS_RS06350

62. Phosphatidylglycerol synthase (n-C18:1), EC 2.7.8.5
   CDP-1,2-dioctadec-11-enoylglycerol + Glycerol 3-phosphate => CMP + H+ + Phosphatidylglycerophosphate (dioctadec-11-enoyl, n-C18:1)  (cytosol)
   Genes: SAS_RS06460

63. Lysophospholipase L1 (2-acylglycerophosphotidate, n-C18:1), EC 3.1.1.5
   1-octadec-11-enoyl-sn-glycerol 3-phosphate + H2O => Glycerol 3-phosphate + H+ + octadecenoate (n-C18:1)  (cytosol)
   Genes: SAS_RS08995 or SAS_RS06550

64. anteisopentadecanoyl-glycerol-3-phosphate O-acyltransferase, EC 2.3.1.15
   fa4coa,Anteiso-C15:0 CoA Anteisopentadecanoyl-CoA + Glycerol 3-phosphate + H+ => 1-anteisopentadecanoyl-sn-glycerol 3-phosphate (12-methyl-tetradecanoyl, anteiso-C15) + CoA  (cytosol)
   Genes: SAS_RS06170 and SAS_RS06855

65. anteisopentadecanoyl-1-acylglycerol-3-phosphate O-acyltransferase, EC 2.3.1.51
   1-anteisopentadecanoyl-sn-glycerol 3-phosphate (12-methyl-tetradecanoyl, anteiso-C15) + fa4coa,Anteiso-C15:0 CoA Anteisopentadecanoyl-CoA => CoA + H+ + 1,2-dianteisopentadecanoyl-sn-glycerol 3-phosphate (12-methyl-tetradecanoyl, anteiso-C15)  (cytosol)
   Genes: SAS_RS08795

66. anteisopentadecanoyl-phosphatidate cytidylyltransferase, EC 2.7.7.41
   CTP + H+ + 1,2-dianteisopentadecanoyl-sn-glycerol 3-phosphate (12-methyl-tetradecanoyl, anteiso-C15) => CDP-1,2-dianteisopentadecanoylglycerol (12-methyl-tetradecanoyl, anteiso-C15) + Diphosphate  (cytosol)
   Genes: SAS_RS06350

67. anteisopentadecanoyl-CDPdiacylglycerolsn-glycerol-3-phosphate 3-phosphatidyltransferase, EC 2.7.8.5
   CDP-1,2-dianteisopentadecanoylglycerol (12-methyl-tetradecanoyl, anteiso-C15) + Glycerol 3-phosphate => CMP + H+ + Phosphatidylglycerophosphate (12-methyl-tetradecanoyl, anteiso-C15)  (cytosol)
   Genes: SAS_RS06460

68. anteisoheptadecanoyl-glycerol-3-phosphate O-acyltransferase, EC 2.3.1.15
   fa12coa,Anteiso-C17:0 CoA Anteisoheptadecanoyl-CoA + Glycerol 3-phosphate => 1-anteisoheptadecanoyl-sn-glycerol 3-phosphate (14-methyl-hexadecanoyl, anteiso-C17) + CoA  (cytosol)
   Genes: SAS_RS06855 and SAS_RS06170

69. anteisoheptadecanoyl-1-acylglycerol-3-phosphate O-acyltransferase, EC 2.3.1.51
   1-anteisoheptadecanoyl-sn-glycerol 3-phosphate (14-methyl-hexadecanoyl, anteiso-C17) + fa12coa,Anteiso-C17:0 CoA Anteisoheptadecanoyl-CoA => CoA + 1,2-dianteisoheptadecanoyl-sn-glycerol 3-phosphate (14-methyl-hexadecanoyl, anteiso-C17)  (cytosol)
   Genes: SAS_RS08795

70. anteisoheptadecanoyl-phosphatidate cytidylyltransferase, EC 2.7.7.41
   CTP + H+ + 1,2-dianteisoheptadecanoyl-sn-glycerol 3-phosphate (14-methyl-hexadecanoyl, anteiso-C17) => CDP-1,2-dianteisoheptadecanoylglycerol (14-methyl-hexadecanoyl, anteiso-C17) + Diphosphate  (cytosol)
   Genes: SAS_RS06350

71. anteisoheptadecanoyl-CDPdiacylglycerolsn-glycerol-3-phosphate 3-phosphatidyltransferase, EC 2.7.8.5
   CDP-1,2-dianteisoheptadecanoylglycerol (14-methyl-hexadecanoyl, anteiso-C17) + Glycerol 3-phosphate => CMP + H+ + Phosphatidylglycerophosphate (14-methyl-hexadecanoyl, anteiso-C17)  (cytosol)
   Genes: SAS_RS06460

72. anteisoheptadecanoyl-Phosphatidylglycerophosphate phosphohydrolase, EC 3.1.3.27
   H2O + Phosphatidylglycerophosphate (14-methyl-hexadecanoyl, anteiso-C17) => Phosphatidylglycerol (14-methyl-hexadecanoyl, anteiso-C17) + phosphate  (cytosol)

73. anteisoheptadecanoyl-CDPdiacylglycerol-serine O-phosphatidyltransferase, EC 2.7.8.8
   CDP-1,2-dianteisoheptadecanoylglycerol (14-methyl-hexadecanoyl, anteiso-C17) + L-serine => CMP + H+ + Phosphatidylserine (14-methyl-hexadecanoyl, anteiso-C17)  (cytosol)

74. anteisoheptadecanoyl-phosphatidylserine decarboxylase, EC 4.1.1.65
   H+ + Phosphatidylserine (14-methyl-hexadecanoyl, anteiso-C17) => CO2 + Phosphatidylethanolamine (14-methyl-hexadecanoyl, anteiso-C17)  (cytosol)

75. anteisoheptadecanoyl-phosphatidic acid phosphatase, EC 3.1.3.4
   H2O + 1,2-dianteisoheptadecanoyl-sn-glycerol 3-phosphate (14-methyl-hexadecanoyl, anteiso-C17) => 1,2-Dianteisoheptadecanoyl-sn-glycerol + phosphate  (cytosol)

76. anteisoheptadecanoyl-UDP-glucosyltransferase (monoglucosyl)
   1,2-Dianteisoheptadecanoyl-sn-glycerol + UDPglucose <=> H+ + Monoglucosyl-1,2 dianteisoheptadecanoylglycerol + UDP  (cytosol)
   Genes: SAS_RS04715

77. anteisoheptadecanoyl-UDP-glucosyltransferase (diglucosyl)
   Monoglucosyl-1,2 dianteisoheptadecanoylglycerol + UDPglucose <=> Diglucosyl-1,2 dianteisoheptadecanoylglycerol + H+ + UDP  (cytosol)
   Genes: SAS_RS04715

78. anteisoheptadecanoyl-Diacylglycerol kinase, EC 2.7.1.107
   1,2-Dianteisoheptadecanoyl-sn-glycerol + ATP => ADP + H+ + 1,2-dianteisoheptadecanoyl-sn-glycerol 3-phosphate (14-methyl-hexadecanoyl, anteiso-C17)  (cytosol)
   Genes: SAS_RS08005

79. isotetradecanoyl-glycerol-3-phosphate O-acyltransferase, EC 2.3.1.15
   Glycerol 3-phosphate + H+ + fa1coa,Iso-C14:0 CoA Isotetradecanoyl-CoA => 1-isotetradecanoyl-sn-glycerol 3-phosphate (12-methyl-tridecanoyl, iso-C14) + CoA  (cytosol)
   Genes: SAS_RS06855 and SAS_RS06170

80. isotetradecanoyl-1-acylglycerol-3-phosphate O-acyltransferase, EC 2.3.1.51
   1-isotetradecanoyl-sn-glycerol 3-phosphate (12-methyl-tridecanoyl, iso-C14) + fa1coa,Iso-C14:0 CoA Isotetradecanoyl-CoA => CoA + H+ + 1,2-diisotetradecanoyl-sn-glycerol 3-phosphate (12-methyl-tridecanoyl, iso-C14)  (cytosol)
   Genes: SAS_RS08795

81. isotetradecanoyl-phosphatidate cytidylyltransferase, EC 2.7.7.41
   CTP + H+ + 1,2-diisotetradecanoyl-sn-glycerol 3-phosphate (12-methyl-tridecanoyl, iso-C14) => CDP-1,2-diisotetradecanoylglycerol (12-methyl-tridecanoyl, iso-C14) + Diphosphate  (cytosol)
   Genes: SAS_RS06350

82. isotetradecanoyl-CDPdiacylglycerolsn-glycerol-3-phosphate 3-phosphatidyltransferase, EC 2.7.8.5
   CDP-1,2-diisotetradecanoylglycerol (12-methyl-tridecanoyl, iso-C14) + Glycerol 3-phosphate => CMP + H+ + Phosphatidylglycerophosphate (12-methyltridecanoyl, iso-C14)  (cytosol)
   Genes: SAS_RS06460

83. isopentadecanoyl-glycerol-3-phosphate O-acyltransferase, EC 2.3.1.15
   Glycerol 3-phosphate + H+ + fa3coa,Iso-C15:0 CoA Isopentadecanoyl-CoA => 1-isopentadecanoyl-sn-glycerol 3-phosphate (13-methyl-tetradecanoyl, iso-C15) + CoA  (cytosol)
   Genes: SAS_RS06170 and SAS_RS06855

84. isopentadecanoyl-1-acylglycerol-3-phosphate O-acyltransferase, EC 2.3.1.51
   1-isopentadecanoyl-sn-glycerol 3-phosphate (13-methyl-tetradecanoyl, iso-C15) + fa3coa,Iso-C15:0 CoA Isopentadecanoyl-CoA => CoA + H+ + 1,2-diisopentadecanoyl-sn-glycerol 3-phosphate (13-methyl-tetradecanoyl, iso-C15)  (cytosol)
   Genes: SAS_RS08795

85. isopentadecanoyl-phosphatidate cytidylyltransferase, EC 2.7.7.41
   CTP + H+ + 1,2-diisopentadecanoyl-sn-glycerol 3-phosphate (13-methyl-tetradecanoyl, iso-C15) => CDP-1,2-diisopentadecanoylglycerol (13-methyl-tetradecanoyl, iso-C15) + Diphosphate  (cytosol)
   Genes: SAS_RS06350

86. isopentadecanoyl-CDPdiacylglycerolsn-glycerol-3-phosphate 3-phosphatidyltransferase, EC 2.7.8.5
   CDP-1,2-diisopentadecanoylglycerol (13-methyl-tetradecanoyl, iso-C15) + Glycerol 3-phosphate => CMP + H+ + Phosphatidylglycerophosphate (13-methyltetradecanoyl, iso-C15)  (cytosol)
   Genes: SAS_RS06460

87. isohexadecanoyl-glycerol-3-phosphate O-acyltransferase, EC 2.3.1.15
   Glycerol 3-phosphate + H+ + fa6coa,Iso-C16:0 CoA Isohexadecanoyl-CoA => 1-isohexadecanoyl-sn-glycerol 3-phosphate (14-methyl-pentadecanoyl, iso-C16) + CoA  (cytosol)
   Genes: SAS_RS06170 and SAS_RS06855

88. isohexadecanoyl-1-acylglycerol-3-phosphate O-acyltransferase, EC 2.3.1.51
   1-isohexadecanoyl-sn-glycerol 3-phosphate (14-methyl-pentadecanoyl, iso-C16) + fa6coa,Iso-C16:0 CoA Isohexadecanoyl-CoA => CoA + H+ + 1,2-diisohexadecanoyl-sn-glycerol 3-phosphate (14-methyl-pentadecanoyl, iso-C16)  (cytosol)
   Genes: SAS_RS08795

89. isohexadecanoyl-phosphatidate cytidylyltransferase, EC 2.7.7.41
   CTP + H+ + 1,2-diisohexadecanoyl-sn-glycerol 3-phosphate (14-methyl-pentadecanoyl, iso-C16) => CDP-1,2-diisohexadecanoylglycerol (14-methyl-pentadecanoyl, iso-C16) + Diphosphate  (cytosol)
   Genes: SAS_RS06350

90. isohexadecanoyl-CDPdiacylglycerolsn-glycerol-3-phosphate 3-phosphatidyltransferase, EC 2.7.8.5
   CDP-1,2-diisohexadecanoylglycerol (14-methyl-pentadecanoyl, iso-C16) + Glycerol 3-phosphate => CMP + H+ + Phosphatidylglycerophosphate (14-methylpentadecanoyl, iso-C16)  (cytosol)
   Genes: SAS_RS06460

91. isoheptadecanoyl-glycerol-3-phosphate O-acyltransferase, EC 2.3.1.15
   Glycerol 3-phosphate + fa11coa, Iso-C17:0 CoA Isoheptadecanoyl-CoA => 1-isoheptadecanoyl-sn-glycerol 3-phosphate (15-methyl-hexadecanoyl, iso-C17) + CoA  (cytosol)
   Genes: SAS_RS06855 and SAS_RS06170

92. isoheptadecanoyl-1-acylglycerol-3-phosphate O-acyltransferase, EC 2.3.1.51
   1-isoheptadecanoyl-sn-glycerol 3-phosphate (15-methyl-hexadecanoyl, iso-C17) + fa11coa, Iso-C17:0 CoA Isoheptadecanoyl-CoA => CoA + 1,2-diisoheptadecanoyl-sn-glycerol 3-phosphate (15-methyl-hexadecanoyl, iso-C17)  (cytosol)
   Genes: SAS_RS08795

93. isoheptadecanoyl-phosphatidate cytidylyltransferase, EC 2.7.7.41
   CTP + H+ + 1,2-diisoheptadecanoyl-sn-glycerol 3-phosphate (15-methyl-hexadecanoyl, iso-C17) => CDP-1,2-diisoheptadecanoylglycerol (15-methyl-hexadecanoyl, iso-C17) + Diphosphate  (cytosol)
   Genes: SAS_RS06350

94. isoheptadecanoyl-CDPdiacylglycerolsn-glycerol-3-phosphate 3-phosphatidyltransferase, EC 2.7.8.5
   CDP-1,2-diisoheptadecanoylglycerol (15-methyl-hexadecanoyl, iso-C17) + Glycerol 3-phosphate => CMP + H+ + Phosphatidylglycerophosphate (15-methyl-hexadecanoyl, iso-C17)  (cytosol)
   Genes: SAS_RS06460

95. isoheptadecanoyl-Phosphatidylglycerophosphate phosphohydrolase, EC 3.1.3.27
   H2O + Phosphatidylglycerophosphate (15-methyl-hexadecanoyl, iso-C17) => Phosphatidylglycerol (15-methyl-hexadecanoyl, iso-C17) + phosphate  (cytosol)

96. isoheptadecanoyl-CDPdiacylglycerol-serine O-phosphatidyltransferase, EC 2.7.8.8
   CDP-1,2-diisoheptadecanoylglycerol (15-methyl-hexadecanoyl, iso-C17) + L-serine => CMP + H+ + Phosphatidylserine (15-methyl-hexadecanoyl, iso-C17)  (cytosol)

97. isoheptadecanoyl-phosphatidylserine decarboxylase, EC 4.1.1.65
   H+ + Phosphatidylserine (15-methyl-hexadecanoyl, iso-C17) => CO2 + Phosphatidylethanolamine (15-methyl-hexadecanoyl, iso-C17)  (cytosol)

98. isoheptadecanoyl-phosphatidic acid phosphatase, EC 3.1.3.4
   H2O + 1,2-diisoheptadecanoyl-sn-glycerol 3-phosphate (15-methyl-hexadecanoyl, iso-C17) => 1,2-Diisoheptadecanoyl-sn-glycerol + phosphate  (cytosol)

99. isoheptadecanoyl-Diacylglycerol kinase, EC 2.7.1.107
   1,2-Diisoheptadecanoyl-sn-glycerol + ATP => ADP + H+ + 1,2-diisoheptadecanoyl-sn-glycerol 3-phosphate (15-methyl-hexadecanoyl, iso-C17)  (cytosol)
   Genes: SAS_RS08005

100. glycerol-3-phosphate cytidylyltransferase, EC 2.7.7.39
   CTP + Glycerol 3-phosphate + H+ => CDPglycerol + Diphosphate  (cytosol)
   Genes: SAS_RS03255

101. Glycerol-3-Phosphate Dehydrogenase (NAD), EC 1.1.1.94
   Glycerol 3-phosphate + NAD+ <=> Dihydroxyacetone phosphate + H+ + NADH  (cytosol)
   Genes: SAS_RS07515

102. Alkaline Phosphatase, EC 3.1.3.1
   Dihydroxyacetone phosphate + H2O => glycerone + phosphate  (cytosol)
   Genes: SAS_RS13700

103. glycerol-3-phosphate dehydrogenase (NADP), EC 1.1.1.94
   Glycerol 3-phosphate + NADP+ => Dihydroxyacetone phosphate + H+ + NADPH  (cytosol)
   Genes: SAS_RS07515

104. glycerol-3-phosphate dehydrogenase (ubiquinone-8), EC 1.1.99.5
   Glycerol 3-phosphate + Ubiquinone-8 => Dihydroxyacetone phosphate + Ubiquinol-8  (cytosol)
   Genes: SAS_RS06545

105. glycerol-3-phosphate dehydrogenase (menaquinone-8), EC 1.1.99.5
   Glycerol 3-phosphate + Menaquinone 8 => Dihydroxyacetone phosphate + Menaquinol 8  (cytosol)
   Genes: SAS_RS06545

106. glycerol-3-phosphate dehydrogenase (demethylmenaquinone-8), EC 1.1.99.5
   2-Demethylmenaquinone 8 + Glycerol 3-phosphate => 2-Demethylmenaquinol 8 + Dihydroxyacetone phosphate  (cytosol)
   Genes: SAS_RS06545

107. glycerol 3 phosphate dehydrogenase FAD irreversible
   FAD + Glycerol 3-phosphate => Dihydroxyacetone phosphate + FADH2  (cytosol)
   Genes: SAS_RS06545

108. Phosphatidylserine syntase (n-C18:0), EC 2.7.8.8
   CDP-1,2-dioctadecanoylglycerol + L-serine => CMP + H+ + phosphatidylserine (dioctadecanoyl, n-C18:0)  (cytosol)

109. Phosphatidylserine decarboxylase (n-C18:0), EC 4.1.1.65
   H+ + phosphatidylserine (dioctadecanoyl, n-C18:0) => CO2 + phosphatidylethanolamine (dioctadecanoyl, n-C18:0)  (cytosol)

110. anteisopentadecanoyl-UDP-glucosyltransferase (monoglucosyl)
   1,2-Dianteisopentadecanoyl-sn-glycerol + UDPglucose <=> H+ + Monoglucosyl-1,2 dianteisopentadecanoylglycerol + UDP  (cytosol)
   Genes: SAS_RS04715

111. anteisopentadecanoyl-UDP-glucosyltransferase (diglucosyl)
   Monoglucosyl-1,2 dianteisopentadecanoylglycerol + UDPglucose <=> Diglucosyl-1,2 dianteisopentadecanoylglycerol + H+ + UDP  (cytosol)
   Genes: SAS_RS04715

112. 6-carboxyhexanoate-CoA ligase, EC 6.2.1.14
   ATP + CoA + Pimelate => AMP + Pimeloyl-CoA + Diphosphate  (cytosol)

113. diacylglycerol kinase (n-C12:0), EC 2.7.1.107
   1,2-Diacyl-sn-glycerol (didodecanoyl, n-C12:0) + ATP => ADP + H+ + 1,2-didodecanoyl-sn-glycerol 3-phosphate  (cytosol)
   Genes: SAS_RS08005

114. diacylglycerol kinase (n-C14:0), EC 2.7.1.107
   1,2-Diacyl-sn-glycerol (ditetradecanoyl, n-C14:0) + ATP => ADP + H+ + 1,2-ditetradecanoyl-sn-glycerol 3-phosphate  (cytosol)
   Genes: SAS_RS08005

115. diacylglycerol kinase (n-C14:1), EC 2.7.1.107
   1,2-Diacyl-sn-glycerol (ditetradec-7-enoyl, n-C14:1) + ATP => ADP + H+ + 1,2-ditetradec-7-enoyl-sn-glycerol 3-phosphate  (cytosol)
   Genes: SAS_RS08005

116. diacylglycerol kinase (n-C16:0), EC 2.7.1.107
   1,2-Diacyl-sn-glycerol (dihexadecanoyl, n-C16:0) + ATP => ADP + H+ + 1,2-dihexadecanoyl-sn-glycerol 3-phosphate  (cytosol)
   Genes: SAS_RS08005

117. diacylglycerol kinase (n-C16:1), EC 2.7.1.107
   1,2-Diacyl-sn-glycerol (dihexadec-9-enoyl, n-C16:1) + ATP => ADP + H+ + 1,2-dihexadec-9-enoyl-sn-glycerol 3-phosphate  (cytosol)
   Genes: SAS_RS08005

118. diacylglycerol kinase (n-C18:1), EC 2.7.1.107
   1,2-Diacyl-sn-glycerol (dioctadec-11-enoyl, n-C18:1) + ATP => ADP + H+ + 1,2-dioctadec-11-enoyl-sn-glycerol 3-phosphate  (cytosol)
   Genes: SAS_RS08005

119. Glycerophosphodiester Phosphodiesterase (Glycerophosphocholine), EC 3.1.4.2, 3.1.4.46
   sn-Glycero-3-phosphocholine + H2O => Choline + Glycerol 3-phosphate + H+  (cytosol)
   Genes: SAS_RS05585 or (SAS_RS01035 or SAS_RS08760 or SAS_RS04435)

120. anteisopentadecanoyl-Diacylglycerol kinase, EC 2.7.1.107
   1,2-Dianteisopentadecanoyl-sn-glycerol + ATP => ADP + H+ + 1,2-dianteisopentadecanoyl-sn-glycerol 3-phosphate (12-methyl-tetradecanoyl, anteiso-C15)  (cytosol)
   Genes: SAS_RS08005

121. isohexadecanoyl-Diacylglycerol kinase, EC 2.7.1.107
   1,2-Diisohexadecanoyl-sn-glycerol + ATP => ADP + H+ + 1,2-diisohexadecanoyl-sn-glycerol 3-phosphate (14-methyl-pentadecanoyl, iso-C16)  (cytosol)
   Genes: SAS_RS08005

122. isopentadecanoyl-Diacylglycerol kinase, EC 2.7.1.107
   1,2-Diisopentadecanoyl-sn-glycerol + ATP => ADP + H+ + 1,2-diisopentadecanoyl-sn-glycerol 3-phosphate (13-methyl-tetradecanoyl, iso-C15)  (cytosol)
   Genes: SAS_RS08005

123. isotetradecanoyl-Diacylglycerol kinase, EC 2.7.1.107
   1,2-Diisotetradecanoyl-sn-glycerol + ATP => ADP + H+ + 1,2-diisotetradecanoyl-sn-glycerol 3-phosphate (12-methyl-tridecanoyl, iso-C14)  (cytosol)
   Genes: SAS_RS08005

124. Lysophospholipase L1 (2-acylglycerophosphoethanolamine, n-C12:0), EC 3.1.1.5
   1-Acyl-sn-glycero-3-phosphoethanolamine (n-C12:0) + H2O => laurate + sn-Glycero-3-phosphoethanolamine + H+  (cytosol)
   Genes: SAS_RS08995 or SAS_RS06550

125. Glycerophosphodiester phosphodiesterase (Glycerophosphoethanolamine), EC 3.1.4.46
   sn-Glycero-3-phosphoethanolamine + H2O => Ethanolamine + Glycerol 3-phosphate + H+  (cytosol)
   Genes: SAS_RS05585 or (SAS_RS08760 or SAS_RS04435 or SAS_RS01035)

126. Lysophospholipase L1 (2-acylglycerophosphoethanolamine, n-C14:0), EC 3.1.1.5
   1-Acyl-sn-glycero-3-phosphoethanolamine (n-C14:0) + H2O => sn-Glycero-3-phosphoethanolamine + H+ + tetradecanoate (n-C14:0)  (cytosol)
   Genes: SAS_RS06550 or SAS_RS08995

127. Lysophospholipase L1 (2-acylglycerophosphoethanolamine, n-C14:1), EC 3.1.1.5
   1-Acyl-sn-glycero-3-phosphoethanolamine (n-C14:1) + H2O => sn-Glycero-3-phosphoethanolamine + H+ + tetradecenoate (n-C14:1)  (cytosol)
   Genes: SAS_RS08995 or SAS_RS06550

128. Lysophospholipase L1 (2-acylglycerophosphoethanolamine, n-C16:0), EC 3.1.1.5
   1-Acyl-sn-glycero-3-phosphoethanolamine (n-C16:0) + H2O => sn-Glycero-3-phosphoethanolamine + H+ + Hexadecanoate (n-C16:0)  (cytosol)
   Genes: SAS_RS08995 or SAS_RS06550

129. Lysophospholipase L1 (2-acylglycerophosphoethanolamine, n-C16:1), EC 3.1.1.5
   1-Acyl-sn-glycero-3-phosphoethanolamine (n-C16:1) + H2O => sn-Glycero-3-phosphoethanolamine + H+ + Hexadecenoate (n-C16:1)  (cytosol)
   Genes: SAS_RS08995 or SAS_RS06550

130. Lysophospholipase L1 (2-acylglycerophosphoethanolamine, n-C18:0), EC 3.1.1.5
   1-Acyl-sn-glycero-3-phosphoethanolamine (n-C18:0) + H2O => sn-Glycero-3-phosphoethanolamine + H+ + octadecanoate (n-C18:0)  (cytosol)
   Genes: SAS_RS06550 or SAS_RS08995

131. Lysophospholipase L1 (2-acylglycerophosphoethanolamine, n-C18:1), EC 3.1.1.5
   1-Acyl-sn-glycero-3-phosphoethanolamine (n-C18:1) + H2O => sn-Glycero-3-phosphoethanolamine + H+ + octadecenoate (n-C18:1)  (cytosol)
   Genes: SAS_RS08995 or SAS_RS06550

132. Lysophospholipase L1 (2-acylglycerophosphoglycerol, n-C12:0), EC 3.1.1.5
   1-Acyl-sn-glycero-3-phosphoglycerol (n-C12:0) + H2O => laurate + Glycerophosphoglycerol + H+  (cytosol)
   Genes: SAS_RS06550 or SAS_RS08995

133. Glycerophosphodiester phosphodiesterase (Glycerophosphoglycerol), EC 3.1.4.46
   Glycerophosphoglycerol + H2O => Glycerol 3-phosphate + Glycerol + H+  (cytosol)
   Genes: SAS_RS05585 or (SAS_RS01035 or SAS_RS04435 or SAS_RS08760)

134. Lysophospholipase L1 (2-acylglycerophosphoglycerol, n-C14:0), EC 3.1.1.5
   1-Acyl-sn-glycero-3-phosphoglycerol (n-C14:0) + H2O => Glycerophosphoglycerol + H+ + tetradecanoate (n-C14:0)  (cytosol)
   Genes: SAS_RS08995 or SAS_RS06550

135. Lysophospholipase L1 (2-acylglycerophosphoglycerol, n-C14:1), EC 3.1.1.5
   1-Acyl-sn-glycero-3-phosphoglycerol (n-C14:1) + H2O => Glycerophosphoglycerol + H+ + tetradecenoate (n-C14:1)  (cytosol)
   Genes: SAS_RS08995 or SAS_RS06550

136. Lysophospholipase L1 (2-acylglycerophosphoglycerol, n-C16:0), EC 3.1.1.5
   1-Acyl-sn-glycero-3-phosphoglycerol (n-C16:0) + H2O => Glycerophosphoglycerol + H+ + Hexadecanoate (n-C16:0)  (cytosol)
   Genes: SAS_RS08995 or SAS_RS06550

137. Lysophospholipase L1 (2-acylglycerophosphoglycerol, n-C16:1), EC 3.1.1.5
   1-Acyl-sn-glycero-3-phosphoglycerol (n-C16:1) + H2O => Glycerophosphoglycerol + H+ + Hexadecenoate (n-C16:1)  (cytosol)
   Genes: SAS_RS08995 or SAS_RS06550

138. Lysophospholipase L1 (2-acylglycerophosphoglycerol, n-C18:0), EC 3.1.1.5
   1-Acyl-sn-glycero-3-phosphoglycerol (n-C18:0) + H2O => Glycerophosphoglycerol + H+ + octadecanoate (n-C18:0)  (cytosol)
   Genes: SAS_RS06550 or SAS_RS08995

139. Lysophospholipase L1 (2-acylglycerophosphoglycerol, n-C18:1), EC 3.1.1.5
   1-Acyl-sn-glycero-3-phosphoglycerol (n-C18:1) + H2O => Glycerophosphoglycerol + H+ + octadecenoate (n-C18:1)  (cytosol)
   Genes: SAS_RS06550 or SAS_RS08995

140. Lysophospholipase L2 (2-acylglycerophosphotidate, n-C12:0), EC 3.1.1.5
   2-dodecanoyl-sn-glycerol 3-phosphate + H2O => laurate + Glycerol 3-phosphate + 2 H+  (cytosol)
   Genes: SAS_RS06550 or SAS_RS08995

141. Lysophospholipase L2 (2-acylglycerophosphotidate, n-C14:0), EC 3.1.1.5
   2-tetradecanoyl-sn-glycerol 3-phosphate + H2O => Glycerol 3-phosphate + 2 H+ + tetradecanoate (n-C14:0)  (cytosol)
   Genes: SAS_RS08995 or SAS_RS06550

142. Lysophospholipase L2 (2-acylglycerophosphotidate, n-C14:1), EC 3.1.1.5
   2-tetradec-7-enoyl-sn-glycerol 3-phosphate + H2O => Glycerol 3-phosphate + 2 H+ + tetradecenoate (n-C14:1)  (cytosol)
   Genes: SAS_RS08995 or SAS_RS06550

143. Lysophospholipase L2 (2-acylglycerophosphotidate, n-C16:0), EC 3.1.1.5
   2-hexadecanoyl-sn-glycerol 3-phosphate + H2O => Glycerol 3-phosphate + 2 H+ + Hexadecanoate (n-C16:0)  (cytosol)
   Genes: SAS_RS06550 or SAS_RS08995

144. Lysophospholipase L2 (2-acylglycerophosphotidate, n-C16:1), EC 3.1.1.5
   2-hexadec-9-enoyl-sn-glycerol 3-phosphate + H2O => Glycerol 3-phosphate + 2 H+ + Hexadecenoate (n-C16:1)  (cytosol)
   Genes: SAS_RS06550 or SAS_RS08995

145. Lysophospholipase L2 (2-acylglycerophosphotidate, n-C18:0), EC 3.1.1.5
   2-octadecanoyl-sn-glycerol 3-phosphate + H2O => Glycerol 3-phosphate + 2 H+ + octadecanoate (n-C18:0)  (cytosol)
   Genes: SAS_RS08995 or SAS_RS06550

146. Lysophospholipase L2 (2-acylglycerophosphotidate, n-C18:1), EC 3.1.1.5
   2-octadec-11-enoyl-sn-glycerol 3-phosphate + H2O => Glycerol 3-phosphate + 2 H+ + octadecenoate (n-C18:1)  (cytosol)
   Genes: SAS_RS06550 or SAS_RS08995

147. Lysophospholipase L2 (2-acylglycerophosphoethanolamine, n-C12:0), EC 3.1.1.5
   2-Acyl-sn-glycero-3-phosphoethanolamine (n-C12:0) + H2O => laurate + sn-Glycero-3-phosphoethanolamine + H+  (cytosol)
   Genes: SAS_RS06550 or SAS_RS08995

148. Lysophospholipase L2 (2-acylglycerophosphoethanolamine, n-C14:0), EC 3.1.1.5
   2-Acyl-sn-glycero-3-phosphoethanolamine (n-C14:0) + H2O => sn-Glycero-3-phosphoethanolamine + H+ + tetradecanoate (n-C14:0)  (cytosol)
   Genes: SAS_RS08995 or SAS_RS06550

149. Lysophospholipase L2 (2-acylglycerophosphoethanolamine, n-C14:1), EC 3.1.1.5
   2-Acyl-sn-glycero-3-phosphoethanolamine (n-C14:1) + H2O => sn-Glycero-3-phosphoethanolamine + H+ + tetradecenoate (n-C14:1)  (cytosol)
   Genes: SAS_RS08995 or SAS_RS06550

150. Lysophospholipase L2 (2-acylglycerophosphoethanolamine, n-C16:0), EC 3.1.1.5
   2-Acyl-sn-glycero-3-phosphoethanolamine (n-C16:0) + H2O => sn-Glycero-3-phosphoethanolamine + H+ + Hexadecanoate (n-C16:0)  (cytosol)
   Genes: SAS_RS06550 or SAS_RS08995

151. Lysophospholipase L2 (2-acylglycerophosphoethanolamine, n-C16:1), EC 3.1.1.5
   2-Acyl-sn-glycero-3-phosphoethanolamine (n-C16:1) + H2O => sn-Glycero-3-phosphoethanolamine + H+ + Hexadecenoate (n-C16:1)  (cytosol)
   Genes: SAS_RS08995 or SAS_RS06550

152. Lysophospholipase L2 (2-acylglycerophosphoethanolamine, n-C18:0), EC 3.1.1.5
   2-Acyl-sn-glycero-3-phosphoethanolamine (n-C18:0) + H2O => sn-Glycero-3-phosphoethanolamine + H+ + octadecanoate (n-C18:0)  (cytosol)
   Genes: SAS_RS08995 or SAS_RS06550

153. Lysophospholipase L2 (2-acylglycerophosphoethanolamine, n-C18:1), EC 3.1.1.5
   2-Acyl-sn-glycero-3-phosphoethanolamine (n-C18:1) + H2O => sn-Glycero-3-phosphoethanolamine + H+ + octadecenoate (n-C18:1)  (cytosol)
   Genes: SAS_RS08995 or SAS_RS06550

154. Lysophospholipase L2 (2-acylglycerophosphoglycerol, n-C12:0), EC 3.1.1.5
   2-Acyl-sn-glycero-3-phosphoglycerol (n-C12:0) + H2O => laurate + Glycerophosphoglycerol + H+  (cytosol)
   Genes: SAS_RS06550 or SAS_RS08995

155. Lysophospholipase L2 (2-acylglycerophosphoglycerol, n-C14:0), EC 3.1.1.5
   2-Acyl-sn-glycero-3-phosphoglycerol (n-C14:0) + H2O => Glycerophosphoglycerol + H+ + tetradecanoate (n-C14:0)  (cytosol)
   Genes: SAS_RS08995 or SAS_RS06550

156. Lysophospholipase L2 (2-acylglycerophosphoglycerol, n-C14:1), EC 3.1.1.5
   2-Acyl-sn-glycero-3-phosphoglycerol (n-C14:1) + H2O => Glycerophosphoglycerol + H+ + tetradecenoate (n-C14:1)  (cytosol)
   Genes: SAS_RS06550 or SAS_RS08995

157. Lysophospholipase L2 (2-acylglycerophosphoglycerol, n-C16:0), EC 3.1.1.5
   2-Acyl-sn-glycero-3-phosphoglycerol (n-C16:0) + H2O => Glycerophosphoglycerol + H+ + Hexadecanoate (n-C16:0)  (cytosol)
   Genes: SAS_RS08995 or SAS_RS06550

158. Lysophospholipase L2 (2-acylglycerophosphoglycerol, n-C16:1), EC 3.1.1.5
   2-Acyl-sn-glycero-3-phosphoglycerol (n-C16:1) + H2O => Glycerophosphoglycerol + H+ + Hexadecenoate (n-C16:1)  (cytosol)
   Genes: SAS_RS08995 or SAS_RS06550

159. Lysophospholipase L2 (2-acylglycerophosphoglycerol, n-C18:0), EC 3.1.1.5
   2-Acyl-sn-glycero-3-phosphoglycerol (n-C18:0) + H2O => Glycerophosphoglycerol + H+ + octadecanoate (n-C18:0)  (cytosol)
   Genes: SAS_RS06550 or SAS_RS08995

160. Lysophospholipase L2 (2-acylglycerophosphoglycerol, n-C18:1), EC 3.1.1.5
   2-Acyl-sn-glycero-3-phosphoglycerol (n-C18:1) + H2O => Glycerophosphoglycerol + H+ + octadecenoate (n-C18:1)  (cytosol)
   Genes: SAS_RS06550 or SAS_RS08995

Genes: SAS_RS06175, SAS_RS08795, SAS_RS04715, SAS_RS13700, SAS_RS10830, SAS_RS06670, SAS_RS08005, SAS_RS06350, SAS_RS06170, SAS_RS06855, SAS_RS03255, SAS_RS07515, SAS_RS06545, SAS_RS06540, SAS_RS05585, SAS_RS01035, SAS_RS08760, SAS_RS04435, SAS_RS06550, SAS_RS08995, SAS_RS06460